1717.498 (emmamglass/PATHGENN): Drug metabolism - other enzymes
Organism: Corynebacterium diphtheriae
8 reactions and 9 genes.
The model file names no subsystems; reactions are grouped by the subsystem or pathway that their identifiers have in BiGG, VMH, KEGG or MetaCyc, so a group may be only a fragment of its pathway.
Identifiers like cdh:CDB402_1834 are KEGG genes, often of other species, which seem to stand in for this genome's matching genes.

- 5'-Deoxy-5-fluorocytidine + H2O + H+ <=> Doxifluridine + NH3 in the cytosol. 5'-deoxy-5-fluorocytidine aminohydrolase (EC 3.5.4.5), encoded by cdh:CDB402_1834 or dau:Daud_2046.
- 6-Methylmercaptopurine + PRPP <=> 6-Methylthioinosine-5'-monophosphate + PPi + H+ in the cytosol. 6-Methylthiopurine 5'-Monophosphate Ribonucleotide:Diphosphate Phospho-D-Ribosyltransferase (EC 2.4.2.8), encoded by cde:CDHC02_1889.
- Mercaptopurine + PRPP <=> 6-Thioinosine 5'-monophosphate + PPi + H+ in the cytosol. 6-Thioinosine 5'-Monophosphate:Diphosphate Phospho-D-Ribosyltransferase (EC 2.4.2.8), encoded by cde:CDHC02_1889.
- 6-Thioinosine 5'-monophosphate + H2O + NAD <=> 6-Thioxanthine 5'-monophosphate + NADH + H+ in the cytosol. 6-thioinosine 5'-monophosphate:NAD+ oxidoreductase (EC 1.1.1.205), encoded by cdi:DIP0580 or cdp:CD241_0518 or cau:Caur_0616.
- H2O + ATP + L-Glutamine + 6-Thioxanthine 5'-monophosphate <=> 6-Thioguanosine monophosphate + PPi + AMP + L-Glutamate + 3 H+ in the cytosol. 6-Thioxanthine 5'-Monophosphate:L-Glutamine Amido-Ligase (Amp-Forming) (EC 6.3.5.2), encoded by cds:CDC7B_1280 or cdz:CD31A_0595.
- Thioguanine + PRPP <=> PPi + H+ + 6-Thioguanosine monophosphate in the cytosol. 6-Thioguanosine Monophosphate:Diphosphate Phospho-D-Ribosyltransferase (EC 2.4.2.8), encoded by cde:CDHC02_1889.
- 5-FU + 5-Deoxyribose-1-phosphate => Phosphate + Doxifluridine in the cytosol. 5'-deoxy-5-fluorouridine:phosphate deoxy-alpha-D-ribosyltransferase (EC 2.4.2.4), encoded by cdh:CDB402_1833.
- deoxyribose-1-phosphate + 5-FU => Floxuridine + Phosphate in the cytosol. 5-fluorodeoxyuridine:phosphate deoxy-alpha-D-ribosyltransferase (EC 2.4.2.4), encoded by cdh:CDB402_1833.

Genes: cdi:DIP0580, cdp:CD241_0518, cau:Caur_0616, cdh:CDB402_1834, dau:Daud_2046, cds:CDC7B_1280, cdz:CD31A_0595, cde:CDHC02_1889, cdh:CDB402_1833